Polyketide sugar unit biosynthesis - Chryseobacterium sp. Y16C
KEGG pathway chrt00523
Organism: Chryseobacterium sp. Y16C (Prokaryotes > Bacteria > Bacteroidota > Chryseobacterium)
The steps and any description are KEGG's general ones. This genome's genes are matched to them by orthology.
Only part of this genome's gene assignments is listed here.
Class: Metabolism > Metabolism of terpenoids and polyketides

[dTDP-L-Rha biosynthesis, Glc-1P => dTDP-L-Rha (module M00793, complete in this genome)]
Step 1: D-Glucose 1-phosphate => dTDP-glucose. dTTP + D-Glucose 1-phosphate <=> Diphosphate + dTDP-glucose (R02328, EC 2.7.7.24). Catalysed by glucose-1-phosphate thymidylyltransferase: rfbA (MKS83_12690).
Step 2: dTDP-glucose => dTDP-4-oxo-6-deoxy-D-glucose. dTDP-glucose <=> dTDP-4-oxo-6-deoxy-D-glucose + H2O (R06513, EC 4.2.1.46). Catalysed by dTDP-glucose 4,6-dehydratase: rfbB (MKS83_12685).
Step 3: dTDP-4-oxo-6-deoxy-D-glucose <=> dTDP-4-dehydro-beta-L-rhamnose (R06514, EC 5.1.3.13). Catalysed by dTDP-4-dehydrorhamnose 3,5-epimerase: rfbC (MKS83_08745).
Step 4: dTDP-4-dehydro-beta-L-rhamnose => dTDP-L-rhamnose. dTDP-L-rhamnose + NADP+ <=> dTDP-4-dehydro-beta-L-rhamnose + NADPH + H+ (R02777, EC 1.1.1.133). Catalysed by dTDP-4-dehydrorhamnose reductase: rfbD (MKS83_16820).

[Modules complete in this genome]
- dTDP-L-Rha biosynthesis, Glc-1P => dTDP-L-Rha (M00793)
